One subsystem of MYb121 (Mvgnu/glyclact), a genome-scale metabolic model of an organism or community that the file does not name: 3 reactions and 2 genes.
The model file names no subsystems; reactions are grouped by the subsystem or pathway that their identifiers have in BiGG, VMH, KEGG or MetaCyc, so a group may be only a fragment of its pathway.

1. 2 5 diketo D gluconate reductase
   2,5-diketo-D-gluconate + H+ + Nicotinamide adenine dinucleotide phosphate - reduced => 2-Dehydro-D-gluconate + Nicotinamide adenine dinucleotide phosphate  (cytosol)
   Genes: IDEJOOOH_01499

2. Galacturonate dehydrogenase
   D-Galacturonate + H2O + Nicotinamide adenine dinucleotide <=> D-Galactarate + 2 H+ + Nicotinamide adenine dinucleotide - reduced  (cytosol)
   Genes: IDEJOOOH_01171

3. Glucoronate dehydrogenase
   D-Glucuronate + H2O + Nicotinamide adenine dinucleotide <=> D-Glucarate + 2 H+ + Nicotinamide adenine dinucleotide - reduced  (cytosol)
   Genes: IDEJOOOH_01171

Genes: IDEJOOOH_01499, IDEJOOOH_01171

Subsystem: Alternate Carbon, Ascorbate and Aldarate Metabolism